One subsystem of AGORA2 Escherichia coli O104 H4 str 2009EL 2050, a genome-scale metabolic model of Escherichia coli O104 H4 str 2009EL 2050, version 2.01: 17 reactions and 25 genes.

1. 5aizc decarboxylase, EC 4.1.1.21
   5-amino-1-(5-phospho-D-ribosyl)imidazole-4-carboxylate + proton → 5-amino-1-(5-phospho-D-ribosyl)imidazole + Carbon dioxide  (cytosol)
   Genes: (O3M_RS19670 and O3M_RS19675) or O3M_RS19675 or O3M_RS19670

2. 5-Hydroxyisourate amidohydrolase
   5-Hydroxyisourate + Water ⇌ 5-Hydroxy-2-oxo-4-ureido-2,5-dihydro-1H-imidazole-5-carboxylate + proton  (cytosol)
   Genes: WP_000126556.1 or O3M_RS15785

3. Adenosine Deaminase, EC 3.5.4.4
   Adenosine + Water + proton → Inosine + Ammonium  (cytosol)
   Genes: O3M_RS12540 or WP_000567490.1

4. Purine-Nucleoside Phosphorylase (Inosine), EC 2.4.2.1, 2.4.2.15
   Inosine + hydrogenphosphate ⇌ Hypoxanthine + alpha-D-Ribose 1-phosphate  (cytosol)
   Genes: O3M_RS22430 or O3M_RS07645 or (WP_000224877.1 or WP_000084573.1)

5. Purine-Nucleoside Phosphorylase (Deoxyinosine), EC 2.4.2.1, 2.4.2.4
   Deoxyinosine + hydrogenphosphate ⇌ 2-Deoxy-D-ribose 1-phosphate + Hypoxanthine  (cytosol)
   Genes: O3M_RS22430 or O3M_RS07645 or (WP_000224877.1 or WP_000084573.1)

6. Purine-Nucleoside Phosphorylase (Deoxyadenosine), EC 2.4.2.1
   2-deoxyadenosine + hydrogenphosphate ⇌ 2-Deoxy-D-ribose 1-phosphate + Adenine  (cytosol)
   Genes: O3M_RS22430 or O3M_RS07645 or (WP_000224877.1 or WP_000084573.1)

7. Purine-Nucleoside Phosphorylase (Deoxyguanosine), EC 2.4.2.1, 2.4.2.4
   Deoxyguanosine + hydrogenphosphate ⇌ 2-Deoxy-D-ribose 1-phosphate + Guanine  (cytosol)
   Genes: O3M_RS22430 or O3M_RS07645 or (WP_000084573.1 or WP_000224877.1)

8. Guanine Deaminase, EC 3.5.4.3
   Guanine + Water + proton → Ammonium + Xanthine  (cytosol)
   Genes: (O3M_RS05240 or WP_001295158.1) or (O3M_RS12540 or WP_000567490.1)

9. Xanthine phosphoribosyltransferase, reversible, EC 2.4.2.22, 2.4.2.8
   Diphosphate + Xanthosine 5-phosphate ⇌ 5-Phospho-alpha-D-ribose 1-diphosphate + Xanthine  (cytosol)
   Genes: O3M_RS21700 or O3M_RS21000 or WP_001291990.1

10. Xanthine:NAD+ Oxidoreductase, EC 1.17.1.4
   Water + Nicotinamide adenine dinucleotide + Xanthine → proton + Nicotinamide adenine dinucleotide - reduced + Urate  (cytosol)
   Genes: O3M_RS20875 or (O3M_RS05325 and O3M_RS05315 and O3M_RS05320)

11. Purine-Nucleoside Phosphorylase (Guanosine), EC 2.4.2.1, 2.4.2.15
   Guanosine + hydrogenphosphate ⇌ Guanine + alpha-D-Ribose 1-phosphate  (cytosol)
   Genes: O3M_RS22430 or O3M_RS07645 or (WP_000084573.1 or WP_000224877.1)

12. Purine nucleoside:orthophosphate ribosyltransferase
   Nebularine + hydrogenphosphate ⇌ Purine + alpha-D-Ribose 1-phosphate  (cytosol)
   Genes: WP_000084573.1 or WP_000224877.1

13. adenosine hydrolase, EC 3.2.2.8
   Adenosine + Water → Adenine + D-ribose  (cytosol)
   Genes: O3M_RS22185 or O3M_RS08880

14. allantoinase, EC 3.5.2.5
   Allantoin + Water → allantoate + proton  (cytosol)
   Genes: O3M_RS19725

15. 5-Nucleotidase (IMP), EC 3.1.3.5, 3.1.3.99
   Water + IMP → Inosine + hydrogenphosphate  (cytosol)
   Genes: O3M_RS19875

16. ureidoglycolate dehydrogenase, EC 1.1.1.154
   Nicotinamide adenine dinucleotide + (-)-Ureidoglycolate → proton + Nicotinamide adenine dinucleotide - reduced + Oxalureate  (cytosol)
   Genes: (WP_000703879.1 or O3M_RS19700) or (O3M_RS19700 or WP_000703879.1)

17. (S)-urdglyc[c]:nad[c]P+ oxidoreductase, EC 1.1.1.154
   Nicotinamide adenine dinucleotide phosphate + (-)-Ureidoglycolate ⇌ proton + Nicotinamide adenine dinucleotide phosphate - reduced + Oxalureate  (cytosol)
   Genes: (O3M_RS19700 or WP_000703879.1) or (WP_000703879.1 or O3M_RS19700)

Subsystem: Purine catabolism